A KEGG organism pathway
Organism: Methanococcus maripaludis DSM 2067 (Prokaryotes > Archaea > Methanobacteriota > Methanococcus)
The steps and any description are KEGG's general ones. This genome's genes are matched to them by orthology.

## Reactions
* UDP-alpha-D-galactose <=> UDP-glucose. UDP-glucose <=> UDP-alpha-D-galactose (R00291, EC 5.1.3.2). Catalysed by UDP-glucose 4-epimerase: MMJJ_17550.
* D-Glucose 1-phosphate <=> UDP-glucose. UTP + D-Glucose 1-phosphate <=> Diphosphate + UDP-glucose (R00289, EC 2.7.7.9). Catalysed by UTP--glucose-1-phosphate uridylyltransferase: gtaB (MMJJ_17540).

Name of this pathway: Galactose metabolism - Methanococcus maripaludis DSM 2067
KEGG pathway mmad00052
Class: Metabolism > Carbohydrate metabolism
